One subsystem of 374931.10 (emmamglass/PATHGENN), a genome-scale metabolic model of Haemophilus influenzae PittGG: 10 reactions and 14 genes.
The model file names no subsystems; reactions are grouped by the subsystem or pathway that their identifiers have in BiGG, VMH, KEGG or MetaCyc, so a group may be only a fragment of its pathway.
The model names genes by KEGG entries, such as fpr:FP2_02770. These are probably homologs, not this organism's own genes.

- Cobalt-precorrin 5B + S-Adenosyl-L-methionine <-> Cobalt-precorrin 6 + S-Adenosyl-homocysteine + H+ in the cytosol. S-Adenosyl-L-Methionine:Cobalt-Precorrin-5B (C1)-Methyltransferase (EC 2.1.1.195), encoded by fpr:FP2_02770 or fpa:FPR_29210 or pth:PTH_0951.
- Precorrin 3B + S-Adenosyl-L-methionine <-> Precorrin 4 + S-Adenosyl-homocysteine + 2 H+ in the cytosol. S-Adenosyl-L-methionine:precorrin-3B C17-methyltransferase (EC 2.1.1.131), encoded by fva:FV113G1_14560.
- Cobalt-precorrin 3 + S-Adenosyl-L-methionine <-> Cobalt-precorrin 4 + S-Adenosyl-homocysteine + H+ in the cytosol. precorrin-3B C17-methyltransferase (EC 2.1.1.131), encoded by fva:FV113G1_14560.
- UroporphyrinogenIII + 2 S-Adenosyl-L-methionine <-> Precorrin 2 + 2 S-Adenosyl-homocysteine + H+ in the cytosol. Uroporphyrinogen Methyltransferase (EC 2.1.1.107), encoded by hiq:CGSHiGG_06950.
- 4 Fe2+ + O2 + 4 H+ <-> 4 fe3 + 2 H2O in the cytosol. Ferroxidase, Iron Ii:Oxygen Oxidoreductase (EC 1.16.3.1), encoded by saci:Sinac_7157 or bsol:FSW04_14200 or ech:ECH_0312.
- Co2+ + Sirohydrochlorin <-> Cobalt-precorrin 2 + 2 H+ in the cytosol. Anaerobic Cobalt Chelatase (EC 4.99.1.3), encoded by kal:KALB_1452.
- Protoporphyrin + Fe2+ <-> Heme + 2 H+ in the cytosol. FCLT (EC 4.99.1.1), encoded by hie:R2846_1181 or hhz:NCTC10839_01114.
- 2 Bilirubin + O2 -> 2 Biliverdin + 2 H2O in the cytosol. Bilirubin:oxygen oxidoreductase (EC 1.3.3.5), encoded by pue:FV140_01735.
- CoproporphyrinogenIII + 2 S-Adenosyl-L-methionine <-> ProtoporphyrinogenIX + 2 5'-Deoxyadenosine + 2 CO2 + 2 L-Methionine in the cytosol. Coproporphyrinogen-Iii:S-Adenosyl-L-Methionine Oxidoreductase(Decarboxylating) (EC 1.3.98.3, 1.3.99.22), encoded by cad:Curi_c18310.
- Mg + H2O + ATP + Protoporphyrin <-> Mg-protoporphyrin IX + ADP + Phosphate + 3 H+ in the cytosol. Magnesium-protoporphyrin IX chelatase (EC 6.6.1.1), encoded by geh:HYN69_05475.

Subsystem: Porphyrin and chlorophyll metabolism